Exported by metabolic package - OptFlux Project (Fxe/biomodels): genome-scale metabolic model of an organism or community that the file does not name
File iBif452_all_complete_working.xml in the GitHub repository Fxe/biomodels.

The model has 697 reactions, 694 metabolites and 2 genes. Metabolites by compartment: cytosol 606, extra Cellular 84, boundary 4.
The model file names no subsystems; reactions are grouped by the subsystem or pathway that their identifiers have in BiGG, VMH, KEGG or MetaCyc, so a group may be only a fragment of its pathway.

Subsystems (reactions, genes):
- Cell Envelope Biosynthesis: 102, 0
- Exchange and demand reactions: 61, 0
- Cofactor and Prosthetic Group Biosynthesis: 59, 1
- Glycerophospholipid metabolism: 55, 0
- Reactions with no subsystem: 50, 1
- Transport, Inner Membrane: 42, 0
- Alternate Carbon Metabolism: 39, 0
- Inorganic Ion Transport and Metabolism: 37, 0
- Nucleotide Salvage Pathway: 33, 0
- Purine and Pyrimidine Biosynthesis: 20, 0
- tRNA charging: 19, 0
- Tyrosine, Tryptophan, and Phenylalanine Metabolism: 18, 0
- Glycolysis / Gluconeogenesis: 16, 0
- Valine, leucine, and isoleucine metabolism: 15, 0
- Threonine and Lysine Metabolism: 13, 0
- Arginine and proline metabolism: 13, 0
- Transport: 11, 0
- Histidine metabolism: 10, 0
- Citric Acid Cycle: 9, 0
- Pentose phosphate pathway: 9, 0
- Methionine Metabolism: 7, 0
- Folate Metabolism: 6, 0
- Transport, Outer Membrane Porin: 5, 0
- Alanine and Aspartate Metabolism: 5, 0
- Pyruvate metabolism: 5, 0
- Glycine and Serine Metabolism: 5, 0
- Glutamate metabolism: 4, 0
- Cysteine Metabolism: 3, 0
- Anaplerotic Reactions: 3, 0
- Oxidative Phosphorylation: 3, 0
- Murein Recycling: 3, 0
- Membrane Lipid Metabolism: 3, 0
- Methylglyoxal Metabolism: 2, 0
- Transport, periplasmatic: 2, 0
- Respiration: 2, 0
- Glycine, serine, alanine, and threonine metabolism: 2, 0
- Biomass and maintenance functions: 1, 0
- Starch and sucrose metabolism: 1, 0
- Purine synthesis: 1, 0
- Butanoate metabolism: 1, 0
- Glyoxylate Metabolism: 1, 0
- Cofactor and Prosthetic Group Metabolism: 1, 0

Biomass reaction BIOMASS: 0.05684 L-Tryptophan_C11H12N2O2 + 45 H2O_H2O + 0.2411 L-Aspartate_C4H7NO4 + 0.02617 dTTP_C10H17N2O14P3 + 0.2158 L-Serine_C3H7NO3 + 0.3432 L-Lysine_C6H14N2O2 + 0.1294 capsular polysaccharide linkage unit, LPL specific_C30H59O32P1 + 0.2411 L-Asparagine_C4H8N2O3 + 0.2958 L-Arginine_C6H14N4O2 + 0.02617 dATP_C10H16N5O12P3 + 0.1379 L-Tyrosine_C9H11NO3 + 0.001831 NAD+_C21H27N7O14P2 + 0.1335 CTP_C9H16N3O14P3 + 0.2905 L-Isoleucine_C6H13NO2 + 0.09158 L-Cysteine_C3H7NO2S + 0.6126 Glycine_C2H5NO2 + 0.1441 UTP_C9H15N2O15P3 + 0.124 Crosslinked peptideglycan_C203H318N28O87P2 + 0.2211 L-Proline_C5H9NO2 + 0.000223 10-Formyltetrahydrofolate_C20H23N7O7 + 0.2632 L-Glutamate_C5H9NO4 + 0.02702 dGTP_C10H16N5O13P3 + 45 ATP_C10H16N5O13P3 + 0.02702 dCTP_C9H16N3O13P3 + 0.2151 GTP_C10H16N5O14P3 + 0.2632 L-Glutamine_C5H10N2O3 + 0.1537 L-Methionine_C5H11NO2S + 0.000223 5,10-Methylenetetrahydrofolate_C20H23N7O6 + 0.000447 NADP+_C21H28N7O17P3 + 0.5137 L-Alanine_C3H7NO2 + 0.4232 L-Valine_C5H11NO2 + 0.011843 Ammonium_H3N + 0.2537 L-Threonine_C4H9NO3 + 0.404 L-Leucine_C6H13NO2 + 0.09474 L-Histidine_C6H9N3O2 + 0.1759 L-Phenylalanine_C9H11NO2 + 0.0001 Flavin adenine dinucleotide oxidized_C27H33N9O15P2 + 0.0001 FMN_C17H21N4O9P + 0.0001 Coenzyme A_C21H36N7O16P3S => 45 H+ + 0.7739 Diphosphate_H4O7P2 + 45 Phosphate_H3O4P + 45 ADP_C10H15N5O10P2